C_reinhardtii_iCre1355_auto (ankueken/concordant_complexes): Fatty acid elongation in mitochondria
Organism: Chlamydomonas reinhardtii
24 reactions and 5 genes.

1. acetyl-CoA C-acyltransferase (C6:0), EC 2.3.1.16, 2.3.1.9
   Acetyl-CoA + Butanoyl-CoA -> 3-Oxohexanoyl-CoA + Coenzyme A  (mitochondria)
   Genes: Cre17.g723650.t1.2

2. 3-hydroxyacyl-CoA dehydrogenase (C6:0), EC 1.1.1.211, 1.1.1.35
   3-Oxohexanoyl-CoA + H+ + Nicotinamide adenine dinucleotide - reduced <-> (S)-3-Hydroxyhexanoyl-CoA + Nicotinamide adenine dinucleotide  (mitochondria)
   Genes: Cre16.g695050.t1.2 or Cre06.g308100.t1.2

3. enoyl-CoA hydratase (C6:0), EC 4.2.1.17, 4.2.1.74
   (S)-3-Hydroxyhexanoyl-CoA <-> H2O + trans-Hex-2-enoyl-CoA  (mitochondria)
   Genes: Cre10.g463150.t1.1

4. trans-2-enoyl-CoA reductase (NADPH) (C6:0), EC 1.3.1.8
   H+ + trans-Hex-2-enoyl-CoA + Nicotinamide adenine dinucleotide phosphate - reduced -> Hexanoyl-CoA (n-C6:0CoA) + Nicotinamide adenine dinucleotide phosphate  (mitochondria)
   Genes: Cre14.g615050.t1.2

5. acetyl-CoA C-acyltransferase (C8:0), EC 2.3.1.9
   Acetyl-CoA + Hexanoyl-CoA (n-C6:0CoA) -> 3-Oxooctanoyl-CoA + Coenzyme A  (mitochondria)
   Genes: Cre17.g723650.t1.2

6. 3-hydroxyacyl-CoA dehydrogenase (C8:0), EC 1.1.1.211, 1.1.1.35
   3-Oxooctanoyl-CoA + H+ + Nicotinamide adenine dinucleotide - reduced <-> (S)-3-Hydroxyoctanoyl-CoA + Nicotinamide adenine dinucleotide  (mitochondria)
   Genes: Cre16.g695050.t1.2 or Cre06.g308100.t1.2

7. enoyl-CoA hydratase (C8:0), EC 4.2.1.17, 4.2.1.74
   (S)-3-Hydroxyoctanoyl-CoA <-> H2O + trans-Oct-2-enoyl-CoA  (mitochondria)
   Genes: Cre10.g463150.t1.1

8. trans-2-enoyl-CoA reductase (NADPH) (C8:0), EC 1.3.1.38, 1.3.1.8
   H+ + Nicotinamide adenine dinucleotide phosphate - reduced + trans-Oct-2-enoyl-CoA -> Nicotinamide adenine dinucleotide phosphate + Octanoyl-CoA (n-C8:0CoA)  (mitochondria)
   Genes: Cre14.g615050.t1.2

9. acetyl-CoA C-acyltransferase (C10:0), EC 2.3.1.16, 2.3.1.9
   Acetyl-CoA + Octanoyl-CoA (n-C8:0CoA) -> 3-Oxodecanoyl-CoA + Coenzyme A  (mitochondria)
   Genes: Cre17.g723650.t1.2

10. 3-hydroxyacyl-CoA dehydrogenase (C10:0), EC 1.1.1.211, 1.1.1.35
   3-Oxodecanoyl-CoA + H+ + Nicotinamide adenine dinucleotide - reduced <-> (S)-3-Hydroxydecanoyl-CoA + Nicotinamide adenine dinucleotide  (mitochondria)
   Genes: Cre16.g695050.t1.2 or Cre06.g308100.t1.2

11. enoyl-CoA hydratase (C10:0), EC 4.2.1.17, 4.2.1.74
   (S)-3-Hydroxydecanoyl-CoA <-> trans-Dec-2-enoyl-CoA + H2O  (mitochondria)
   Genes: Cre10.g463150.t1.1

12. trans-2-enoyl-CoA reductase (NADPH) (C10:0), EC 1.3.1.8
   trans-Dec-2-enoyl-CoA + H+ + Nicotinamide adenine dinucleotide phosphate - reduced -> Decanoyl-CoA (n-C10:0CoA) + Nicotinamide adenine dinucleotide phosphate  (mitochondria)
   Genes: Cre14.g615050.t1.2

13. acetyl-CoA C-acyltransferase (C12:0), EC 2.3.1.9
   Acetyl-CoA + Decanoyl-CoA (n-C10:0CoA) -> 3-Oxododecanoyl-CoA + Coenzyme A  (mitochondria)
   Genes: Cre17.g723650.t1.2

14. 3-hydroxyacyl-CoA dehydrogenase (C12:0), EC 1.1.1.211, 1.1.1.35
   3-Oxododecanoyl-CoA + H+ + Nicotinamide adenine dinucleotide - reduced <-> (S)-3-Hydroxydodecanoyl-CoA + Nicotinamide adenine dinucleotide  (mitochondria)
   Genes: Cre16.g695050.t1.2 or Cre06.g308100.t1.2

15. enoyl-CoA hydratase (C12:0), EC 4.2.1.17, 4.2.1.74
   (S)-3-Hydroxydodecanoyl-CoA <-> trans-Dodec-2-enoyl-CoA + H2O  (mitochondria)
   Genes: Cre10.g463150.t1.1

16. trans-2-enoyl-CoA reductase (NADPH) (C12:0), EC 1.3.1.38, 1.3.1.8
   trans-Dodec-2-enoyl-CoA + H+ + Nicotinamide adenine dinucleotide phosphate - reduced -> Dodecanoyl-CoA (n-C12:0CoA) + Nicotinamide adenine dinucleotide phosphate  (mitochondria)
   Genes: Cre14.g615050.t1.2

17. acetyl-CoA C-acyltransferase (C14:0), EC 2.3.1.16, 2.3.1.9
   Acetyl-CoA + Dodecanoyl-CoA (n-C12:0CoA) -> 3-Oxotetradecanoyl-CoA + Coenzyme A  (mitochondria)
   Genes: Cre17.g723650.t1.2

18. 3-hydroxyacyl-CoA dehydrogenase (C14:0), EC 1.1.1.211, 1.1.1.35
   3-Oxotetradecanoyl-CoA + H+ + Nicotinamide adenine dinucleotide - reduced <-> (S)-3-Hydroxytetradecanoyl-CoA + Nicotinamide adenine dinucleotide  (mitochondria)
   Genes: Cre16.g695050.t1.2 or Cre06.g308100.t1.2

19. enoyl-CoA hydratase (C14:0), EC 4.2.1.17, 4.2.1.74
   (S)-3-Hydroxytetradecanoyl-CoA <-> H2O + trans-Tetradec-2-enoyl-CoA  (mitochondria)
   Genes: Cre10.g463150.t1.1

20. trans-2-enoyl-CoA reductase (NADPH) (C14:0), EC 1.3.1.38, 1.3.1.8
   H+ + Nicotinamide adenine dinucleotide phosphate - reduced + trans-Tetradec-2-enoyl-CoA -> Nicotinamide adenine dinucleotide phosphate + Tetradecanoyl-CoA (n-C14:0CoA)  (mitochondria)
   Genes: Cre14.g615050.t1.2

21. acetyl-CoA C-acyltransferase (C16:0), EC 2.3.1.155, 2.3.1.16, 2.3.1.9
   Acetyl-CoA + Tetradecanoyl-CoA (n-C14:0CoA) -> 3-Oxohexadecanoyl-CoA + Coenzyme A  (mitochondria)
   Genes: Cre17.g723650.t1.2

22. 3-hydroxyacyl-CoA dehydrogenase (C16:0), EC 1.1.1.211, 1.1.1.35
   3-Oxohexadecanoyl-CoA + H+ + Nicotinamide adenine dinucleotide - reduced <-> (S)-3-Hydroxyhexadecanoyl-CoA + Nicotinamide adenine dinucleotide  (mitochondria)
   Genes: Cre16.g695050.t1.2 or Cre06.g308100.t1.2

23. enoyl-CoA hydratase (C16:0), EC 4.2.1.17, 4.2.1.74
   (S)-3-Hydroxyhexadecanoyl-CoA <-> H2O + trans-Hexadec-2-enoyl-CoA  (mitochondria)
   Genes: Cre10.g463150.t1.1

24. trans-2-enoyl-CoA reductase (NADPH) (C16:0), EC 1.3.1.38, 1.3.1.8
   H+ + trans-Hexadec-2-enoyl-CoA + Nicotinamide adenine dinucleotide phosphate - reduced -> Nicotinamide adenine dinucleotide phosphate + Palmitoyl-CoA (n-C16:0CoA)  (mitochondria)
   Genes: Cre14.g615050.t1.2